AGORA2 Corynebacterium glucuronolyticum ATCC 51867, a genome-scale metabolic model of Corynebacterium glucuronolyticum ATCC 51867: subsystems with one or two reactions

Beta-alanine metabolism
1. 3-Hydroxyisobutyryl-Coenzyme A Hydrolase, EC 3.1.2.4
   3-hydroxypropanoyl-CoA(4-) + H2O -> 3-hydroxypropionate + CoA + H+  (cytosol)
   Genes: g.2213.peg.1988
2. Aminobutyraldehyde Dehydrogenase, EC 1.2.1.-, 1.2.1.19, 1.2.1.3
   4-Aminobutanal + H2O + NAD+ -> 4-Aminobutanoate + 2 H+ + NADH  (cytosol)
   Genes: g.2213.peg.693

Aminobenzoate degradation
1. 4-Nitrophenyl phosphate phosphohydrolase, EC 3.1.3.1, 3.1.3.2, 3.1.3.41
   4-nitrophenyl phosphate(2-) + H2O -> H+ + phosphate + 4-Hydroxynitrobenzene, p-Nitrophenol  (cytosol)
   Genes: g.2213.peg.1039 or g.2213.peg.502

Methane metabolism
1. 6-phospho-3-hexuloisomerase, EC 5.3.1.27
   D-arabino-6-Phospho-hex-3-ulose <-> D-Fructose 6-phosphate  (cytosol)
   Genes: g.2213.peg.1550

Glutathione metabolism
1. Alanyl Aminopeptidase (Cys-Gly), EC 3.4.11.1, 3.4.11.2, 3.4.11.23, 3.4.13.-, 3.4.13.18
   L-cysteinylglycine + H2O -> L-cysteine + Glycine  (cytosol)
   Genes: (g.2213.peg.443 or g.2213.peg.376) or g.2213.peg.661 or g.2213.peg.2356 or g.2213.peg.2435

Oxidative phosphorylation
1. Cytochrome Cbb3 oxidase (Ubiquinol), EC 1.10.3.10
   4 H+ [cytosol] + 0.5 O2 [cytosol] + Ubiquinol-8 [cytosol] -> H2O [cytosol] + 4 H+ [extracellular space] + Ubiquinone-8 [cytosol]
   Genes: 548477.4.peg.1027 and 548477.4.peg.1030 and 548477.4.peg.464
2. Inorganic Diphosphatase, EC 3.6.1.1
   H2O + Diphosphate -> H+ + 2 phosphate  (cytosol)
   Genes: g.2213.peg.479

Glyoxylate and dicarboxylate metabolism
1. Formate Dehydrogenase, EC 1.2.1.2
   Formate + NAD+ -> CO2 + NADH  (cytosol)
   Genes: g.2213.peg.761 or g.2213.peg.830
2. Phosphoglycolate Phosphatase, EC 3.1.3.18
   2-phosphonatoglycolate(3-) + H2O -> glycolate + phosphate  (cytosol)
   Genes: g.2213.peg.2256

Nucleotide sugar metabolism
1. Glucose-1-Phosphate Thymidylyltransferase, EC 2.7.7.24
   dTTP + D-Glucose 1-phosphate + H+ -> dTDP-glucose(2-) + Diphosphate  (cytosol)
   Genes: g.2213.peg.863
2. DTDPglucose 4, 6-Dehydratase, EC 4.2.1.46
   dTDP-glucose(2-) -> dTDP-4-dehydro-6-deoxy-alpha-D-glucose(2-) + H2O  (cytosol)
   Genes: g.2213.peg.179

Ascorbate and aldarate metabolism
1. galactarate dehydratase, EC 4.2.1.42
   D-Galactarate -> 5-Dehydro-4-deoxy-D-glucarate + H2O  (cytosol)
   Genes: g.2213.peg.179

tRNA Charging
1. glutamyl-tRNA reductase, EC 1.2.1.70
   L-Glutamyl-tRNA(Glu) + H+ + NADPH -> L-Glutamate 1-semialdehyde + NADP+ + tRNA (Glu)  (cytosol)
   Genes: g.2213.peg.960
2. Glutamyl-tRNA synthetase, EC 6.1.1.17
   ATP + L-glutamate + tRNA (Glu) -> AMP + L-Glutamyl-tRNA(Glu) + Diphosphate  (cytosol)
   Genes: g.2213.peg.1776

Tetrahydrobiopterin metabolism
1. GTP Cyclohydrolase I, EC 3.5.4.16
   GTP + H2O -> 7,8-dihydroneopterin 3-triphosphate(4-) + Formate + H+  (cytosol)
   Genes: 548477.4.peg.184

Miscellaneous
1. Carboxylic Acid Dissociation, EC 4.2.1.1
   CO2 + H2O <-> H+ + Bicarbonate  (cytosol)
   Genes: g.2213.peg.1765
2. Peroxidase (Multiple Substrates), EC 1.11.1.21, 1.11.1.6, 1.11.1.7
   Hydrogen peroxide + methanol -> formaldehyde + 2 H2O  (cytosol)
   Genes: g.2213.peg.2114

Squalene and cholesterol synthesis
1. Isopentenyl-Diphosphate D-Isomerase, EC 5.3.3.2
   Isopentenyl diphosphate <-> Dimethylallyl diphosphate  (cytosol)
   Genes: g.2213.peg.2165 or g.2213.peg.591
2. Mevalonate Kinase (ATP) Cytosol
   ATP + (R)-mevalonate -> (R)-5-phosphonatomevalonate(3-) + ADP + H+  (cytosol)
   Genes: g.2213.peg.1483

Lipopolysaccharide biosynthesis
1. 3-deoxy-manno-octulosonate cytidylyltransferase, EC 2.7.7.38
   CTP + 3-Deoxy-D-manno-2-octulosonate -> CMP-3-deoxy-D-manno-octulosonate + Diphosphate  (cytosol)
   Genes: g.2213.peg.297
2. dTDP-4-dehydrorhamnose reductase, reversible, EC 1.1.1.133
   dTDP-4-dehydro-6-deoxy-L-mannose(2-) + H+ + NADPH <-> dTDP-L-rhamnose + NADP+  (cytosol)
   Genes: g.2213.peg.422 or g.2213.peg.422

Fatty acid oxidation
1. Malonyl Coenzyme A-Acp Transacylase, EC 2.3.1.85
   acyl carrier protein + Malonyl-CoA <-> CoA + Malonyl-[acyl-carrier protein]  (cytosol)
   Genes: g.2213.peg.1190

O-glycan degradation
1. Sialidase, Cytosol (Neu2)
   GT1b + H2O -> N-acetylneuraminate + GD1b  (cytosol)
   Genes: g.2213.peg.1102

Benzoate degradation
1. 3-oxoadipate enol-lactone hydrolase, EC 3.1.1.24
   5-Oxo-4,5-dihydrofuran-2-acetate + H2O -> 3-Oxoadipate + H+  (cytosol)
   Genes: g.2213.peg.2417
2. 2-Carboxy-2,5-dihydro-5-oxofuran-2-acetate lyase (decyclizing), EC 5.5.1.2
   2-Carboxy-2,5-dihydro-5-oxofuran-2-acetate <-> 3-Carboxy-cis,cis-muconate + H+  (cytosol)
   Genes: g.2213.peg.1188

Aminophosphonate metabolism
1. phosphonoacetaldehyde hydrolase, EC 3.11.1.1
   H2O + Phosphonoacetaldehyde -> Acetaldehyde + phosphate  (cytosol)
   Genes: g.2213.peg.2377

Plant polysaccharide degradation
1. raffinose hydrolyzing enzyme, EC 3.2.1.26
   H2O + Raffinose -> D-Fructose + Melibiose  (cytosol)
   Genes: g.2213.peg.1164 or g.2213.peg.1816

Bile acid synthesis
1. Palmitoyl Coenzyme A Hydrolase
   choloyl-CoA(4-) + H2O -> Cholate + CoA + H+  (cytosol)
   Genes: g.2213.peg.1988

Lipoate metabolism
1. RE1944, EC 2.3.1.65
   ATP + Lipoate <-> lipoyl-AMP(1-) + Diphosphate  (cytosol)
   Genes: g.2213.peg.1014

Others
1. Peptide-methionine thioredoxin-disulfide S-oxidoreductase
   H2O + Peptide-L-methionine + Oxidized thioredoxin <-> Peptide-L-methionine (R)-S-oxide + Reduced thioredoxin  (cytosol)
   Genes: g.2213.peg.2082

CoA catabolism
1. ATP:Pantothenate 4-Phosphotransferase, EC 2.7.1.33
   N-[(R)-pantothenoyl]-L-cysteinate + ATP <-> N-((R)-4-Phosphopantothenoyl)-L-cysteine + ADP + H+  (cytosol)
   Genes: g.2213.peg.1085